Histidine metabolism - Corynebacterium pseudotuberculosis 267
KEGG pathway cor00340
Organism: Corynebacterium pseudotuberculosis 267 (Prokaryotes > Bacteria > Actinomycetota > Corynebacterium)
Genes are placed on KEGG's reference pathway by orthology. The organism may not use every step.
Class: Metabolism > Amino acid metabolism

[Histidine biosynthesis, PRPP => histidine (module M00026, complete in this genome)]
Step 1: 5-Phospho-alpha-D-ribose 1-diphosphate <=> 1-(5-Phospho-D-ribosyl)-ATP. 1-(5-Phospho-D-ribosyl)-ATP + Diphosphate <=> ATP + 5-Phospho-alpha-D-ribose 1-diphosphate (R01071, EC 2.4.2.17). Catalysed by ATP phosphoribosyltransferase: hisG (Cp267_1095).
Step 2: 1-(5-Phospho-D-ribosyl)-ATP => Phosphoribosyl-AMP. 1-(5-Phospho-D-ribosyl)-ATP + H2O <=> Phosphoribosyl-AMP + Diphosphate (R04035, EC 3.6.1.31). Catalysed by phosphoribosyl-ATP pyrophosphohydrolase: hisE (Cp267_1096).
Step 3: Phosphoribosyl-AMP => 5-(5-Phospho-D-ribosylaminoformimino)-1-(5-phosphoribosyl)-imidazole-4-carboxamide. Phosphoribosyl-AMP + H2O <=> 5-(5-Phospho-D-ribosylaminoformimino)-1-(5-phosphoribosyl)-imidazole-4-carboxamide (R04037, EC 3.5.4.19). Catalysed by phosphoribosyl-AMP cyclohydrolase: hisI (Cp267_1408).
Step 4: 5-(5-Phospho-D-ribosylaminoformimino)-1-(5-phosphoribosyl)-imidazole-4-carboxamide <=> N-(5'-Phospho-D-1'-ribulosylformimino)-5-amino-1-(5''-phospho-D-ribosyl)-4-imidazolecarboxamide (R04640, EC 5.3.1.16). Catalysed by phosphoribosyl isomerase A: hisA (Cp267_1411).
Step 5: N-(5'-Phospho-D-1'-ribulosylformimino)-5-amino-1-(5''-phospho-D-ribosyl)-4-imidazolecarboxamide => D-erythro-1-(Imidazol-4-yl)glycerol 3-phosphate. N-(5'-Phospho-D-1'-ribulosylformimino)-5-amino-1-(5''-phospho-D-ribosyl)-4-imidazolecarboxamide + L-Glutamine <=> D-erythro-1-(Imidazol-4-yl)glycerol 3-phosphate + 1-(5'-Phosphoribosyl)-5-amino-4-imidazolecarboxamide + L-Glutamate (R04558, EC 4.3.2.10). Catalysed by imidazole glycerol-phosphate synthase subunit HisF: hisF (Cp267_1409); imidazole glycerol-phosphate synthase subunit HisH: hisH (Cp267_1412).
Step 6: D-erythro-1-(Imidazol-4-yl)glycerol 3-phosphate => 3-(Imidazol-4-yl)-2-oxopropyl phosphate. D-erythro-1-(Imidazol-4-yl)glycerol 3-phosphate <=> 3-(Imidazol-4-yl)-2-oxopropyl phosphate + H2O (R03457, EC 4.2.1.19). Catalysed by imidazoleglycerol-phosphate dehydratase: hisB (Cp267_1415).
Step 7: 3-(Imidazol-4-yl)-2-oxopropyl phosphate <=> L-Histidinol phosphate. L-Histidinol phosphate + 2-Oxoglutarate <=> 3-(Imidazol-4-yl)-2-oxopropyl phosphate + L-Glutamate (R03243, EC 2.6.1.9). Catalysed by histidinol-phosphate aminotransferase: pat (Cp267_0130), hisC (Cp267_1416), cobC (Cp267_1555).
Step 8: L-Histidinol phosphate => L-Histidinol. L-Histidinol phosphate + H2O <=> L-Histidinol + Orthophosphate (R03013, EC 3.1.3.15). Catalysed by histidinol-phosphatase: hisN (Cp267_0599).
Step 9: L-Histidinol => L-Histidinal. L-Histidinol + NAD+ <=> L-Histidinal + NADH + H+ (R03012, EC 1.1.1.23). Catalysed by histidinol dehydrogenase: hisD (Cp267_1417).
Step 10: L-Histidinal => L-Histidine. L-Histidinal + H2O + NAD+ <=> L-Histidine + NADH + H+ (R01163, EC 1.1.1.23). Catalysed by histidinol dehydrogenase: hisD.

[Modules complete in this genome]
- Histidine biosynthesis, PRPP => histidine (M00026)
